One subsystem of Lactobacillus plantarum 2165 (Tjmoutinho/Lactobacillus), a genome-scale metabolic model of Lactiplantibacillus plantarum 2165: 7 reactions and 12 genes.
The model file names no subsystems; reactions are grouped by the subsystem or pathway that their identifiers have in BiGG, VMH, KEGG or MetaCyc, so a group may be only a fragment of its pathway.

- ATP + L-Fucose ⇌ ADP + H+ + L-Fucose 1-phosphate in the cytosol. ATP:6-deoxy-L-galactose 1-phosphotransferase (EC 2.7.1.52), encoded by 1385855_._3_._peg_._2678 or 1385855_._3_._peg_._2679.
- ATP + D-Fructose ⇌ ADP + H+ + D-fructose-1-phosphate in the cytosol. ATP:D-fructose 1-phosphotransferase (EC 2.7.1.3), encoded by 1385855_._3_._peg_._71.
- ATP + D-fructose-1-phosphate ⇌ ADP + H+ + D-fructose-1,6-bisphosphate in the cytosol. ATP:D-fructose-1-phosphate 6-phosphotransferase (EC 2.7.1.56), encoded by (1385855_._3_._peg_._2678 or 1385855_._3_._peg_._2679) or 1385855_._3_._peg_._1280.
- D-fructose-1-phosphate ⇌ Glycerone-phosphate + D-Glyceraldehyde in the cytosol. D-Fructose 1-phosphate D-glyceraldehyde-3-phosphate-lyase (EC 4.1.2.13), encoded by 1385855_._3_._peg_._1870.
- L-Rhamnulose 1-phosphate ⇌ Glycerone-phosphate + L-Lactaldehyde in the cytosol. L-Rhamnulose-1-phosphate lactaldehyde-lyase (EC 4.1.2.19), encoded by 1385855_._3_._peg_._2999 or (1385855_._3_._peg_._1186 or 1385855_._3_._peg_._3029 or 1385855_._3_._peg_._3030).
- L-Rhamnose ⇌ L-Rhamnulose in the cytosol. L-Rhamnose ketol-isomerase (EC 5.3.1.14), encoded by (1385855_._3_._peg_._2997 or 1385855_._3_._peg_._2998) or (1385855_._3_._peg_._2997 or 1385855_._3_._peg_._2998).
- ATP + L-Rhamnulose ⇌ ADP + H+ + L-Rhamnulose 1-phosphate in the cytosol. ATP:L-rhamnulose 1-phosphotransferase (EC 2.7.1.5), encoded by 1385855_._3_._peg_._2995.

Genes: 1385855_._3_._peg_._2678, 1385855_._3_._peg_._2679, 1385855_._3_._peg_._1280, 1385855_._3_._peg_._2995, 1385855_._3_._peg_._71, 1385855_._3_._peg_._1870, 1385855_._3_._peg_._2997, 1385855_._3_._peg_._2998, 1385855_._3_._peg_._2999, 1385855_._3_._peg_._1186, 1385855_._3_._peg_._3029, 1385855_._3_._peg_._3030

Subsystem: Fructose and mannose metabolism